# O-Antigen repeat unit biosynthesis - Bacillus cereus E33L
KEGG pathway bcz00542
Organism: Bacillus cereus E33L (Prokaryotes > Bacteria > Bacilli > Bacillus)
Projected from a reference pathway through KEGG orthologs, so not all of it need apply to this organism.
Class: Metabolism > Glycan biosynthesis and metabolism

[Genes]
- BCE33L4895: glycosyl transferase, group 4 family protein [K02851; EC 2.7.8.33, 2.7.8.35]
